One subsystem of 1262824.0 (lanl/friendlyNets), a genome-scale metabolic model of Clostridium sp. CAG:58: 14 reactions and 16 genes.
The model file names no subsystems; reactions are grouped by the subsystem or pathway that their identifiers have in BiGG, VMH, KEGG or MetaCyc, so a group may be only a fragment of its pathway.

1. S-Adenosyl-L-homocysteine homocysteinylribohydrolase, EC 3.2.2.9
   S-Adenosyl-homocysteine + H2O <=> Adenine + S-Ribosylhomocysteine  (cytosol)
   Genes: CDC49353.1

2. Methylthioadenosine methylthioribohydrolase, EC 3.2.2.16, 3.2.2.9
   5-Methylthioadenosine + H2O <=> Adenine + 5-Methylthio-D-ribose  (cytosol)
   Genes: CDC49353.1 and CDC49353.1

3. L-Cysteine:2-oxoglutarate aminotransferase, EC 2.6.1.1, 2.6.1.3
   2-Oxoglutarate + L-Cysteine <=> Mercaptopyruvate + L-Glutamate  (cytosol)
   Genes: CDC45921.1 or CDC45068.1 or CDC45833.1 or CDC50402.1 or CDC50590.1

4. 3-Mercaptopyruvate:cyanide sulfurtransferase, EC 2.8.1.2
   Sulfite + Mercaptopyruvate => Pyruvate + H2S2O3  (cytosol)

5. O-acetyl-L-homoserine acetate-lyase (L-homocysteine forming)
   H2S2O3 + O-Acetyl-L-homoserine + trdrd => Sulfite + Acetate + H+ + Homocysteine + trdox  (cytosol)
   Genes: CDC50349.1 or CDC50350.1 or CDC50141.1

6. 5-Methyltetrahydrofolate:L-homocysteine S-methyltransferase, EC 2.1.1.13
   Homocysteine + 5-Methyltetrahydrofolate <=> L-Methionine + Tetrahydrofolate  (cytosol)
   Genes: CDC46777.1 or CDC46780.1

7. ATP:L-methionine S-adenosyltransferase, EC 2.5.1.6
   H2O + ATP + L-Methionine => S-Adenosyl-L-methionine + Phosphate + PPi + H+  (cytosol)
   Genes: CDC46229.1

8. L-methionine:oxidized-thioredoxin S-oxidoreductase, EC 1.8.4.13, 1.8.4.14
   H2O + L-Methionine + trdox <=> L-Methionine S-oxide + trdrd  (cytosol)
   Genes: CDC47875.1

9. S-Adenosyl-L-homocysteine hydrolase, EC 3.3.1.1
   H2O + S-Adenosyl-homocysteine <=> Homocysteine + Adenosine  (cytosol)
   Genes: CDC49916.1

10. O-acetyl-L-homoserine:hydrogen sulfide S-(3-amino-3-carboxypropyl)transferase, EC 2.5.1.49, 4.2.99.10
   H2S + O-Acetyl-L-homoserine => Acetate + Homocysteine  (cytosol)
   Genes: CDC50349.1 or CDC50350.1 or CDC50141.1

11. S-Adenosylmethioninamine:putrescine 3-aminopropyltransferase, EC 2.5.1.16
   S-Adenosylmethioninamine + Putrescine => H+ + 5-Methylthioadenosine + Spermidine  (cytosol)
   Genes: CDC50333.1

12. Succinyl-CoA:L-homoserine O-succinyltransferase, EC 2.3.1.46
   Succinyl-CoA + L-Homoserine => CoA + O-Succinyl-L-homoserine  (cytosol)
   Genes: CDC48897.1

13. O4-succinyl-L-homoserine:hydrogen sulfide S-(3-amino-3-carboxypropyl)transferase, EC 2.5.1.-, 2.5.1.48
   H2S + O-Succinyl-L-homoserine => Succinate + Homocysteine  (cytosol)
   Genes: CDC50349.1 or CDC50350.1 or CDC50141.1

14. O-Succinyl-L-homoserine succinate-lyase (adding cysteine), EC 2.5.1.48, 4.2.99.9
   L-Cysteine + O-Succinyl-L-homoserine <=> (2R)-2-azaniumyl-4-{[(2R)-2-azaniumyl-2-carboxylatoethyl]sulfanyl}butanoate + Succinate + H+  (cytosol)
   Genes: CDC50349.1 or CDC50350.1 or CDC50141.1

Genes: CDC49353.1, CDC50349.1, CDC50350.1, CDC50141.1, CDC46229.1, CDC45921.1, CDC45068.1, CDC45833.1, CDC50402.1, CDC50590.1, CDC47875.1, CDC46777.1, CDC46780.1, CDC50333.1, CDC49916.1, CDC48897.1

Subsystem: Cysteine and methionine metabolism